NparisiiERTm1 (maureencarey/paradigm): Reactions with no subsystem
Organism: an organism or community that the file does not name
13 reactions and 2 genes.

1. 4-Methyl-2-oxopentanoate:lipoamide oxidoreductase(decarboxylating and acceptor-2-methylpropanoylating), EC 1.2.4.4
   4-Methyl-2-oxopentanoate + H+ + Lipoamide => S-(3-Methylbutanoyl)-dihydrolipoamide + CO2  (cytoplasm)
   Genes: NEPG_02056-t26_1-p1
   MetaNetX MNXR95029

2. Flavodoxin reductase (NADPH), EC 1.19.1.1
   Flavodoxin (oxidized) - obsolete + H+ + NADPH => Flavodoxin (reduced) - obsolete + NADP+  (cytoplasm)
   Genes: NEPG_01677-t26_1-p1
   KEGG R11485; MetaNetX MNXR99598

3. generic_biomass
   0.1364 L-Alanine + 0.1349 L-Arginine + 0.6245 L-Asparagine + 0.2994 L-Aspartate + 60.01 ATP + 0.0674 L-Cysteine + 0.1353 L-Glutamine + 0.3505 L-Glutamate + 0.1827 Glycine + 0.1063 L-Histidine + 0.3566 L-Isoleucine + 0.3405 L-Leucine + 0.5124 L-Lysine + 0.1019 L-Methionine + 0.1823 L-Phenylalanine + 0.1085 L-Proline + 0.3055 L-Serine + 0.2045 L-Threonine + 0.02095 L-Tryptophan + 0.1379 L-Tyrosine + 0.203 L-Valine => 59.81 ADP + biomass + 59.81 H+ + 59.806 Phosphate  (cytoplasm)

4. protein aggregate reaction for biomass
   0.1364 L-Alanyl-tRNA(Ala) + 0.1349 L-Arginyl-tRNA(Arg) + 0.6245 L-Asparaginyl-tRNA(Asn) + 0.2994 L-Aspartyl-tRNA(Asp) + 0.0674 L-Cysteinyl-tRNA(Cys) + 0.1 N Formylmethionyl tRNA + 0.1353 L-Glutaminyl-tRNA(Gln) + 0.3505 L-Glutamyl-tRNA(Glu) + 0.1827 Glycyl-tRNA(Gly) + 0.1063 L-Histidyl-tRNA(His) + 0.3566 L-Isoleucyl-tRNA(Ile) + 0.3405 L Leucyl tRNA Leu + 0.5124 L-Lysine-tRNA (Lys) + 0.1019 L-Methionyl-tRNA (Met) + 0.1823 L-Phenylalanyl-tRNA(Phe) + 0.1085 L-Prolyl-tRNA(Pro) + 0.3055 L-Seryl-tRNA(Ser) + 0.2045 L-Threonyl-tRNA(Thr) + 0.02095 L-Tryptophanyl-tRNA(Trp) + 0.1379 L-Tyrosyl-tRNA(Tyr) + 0.203 L-Valyl-tRNA(Val) => protein  (cytoplasm)

5. dgl_prod4
   1 2 Diacyl sn glycerol ditetradec 7 enoyl n C141 => diacyl - phosphatidylglycerol (total)  (cytoplasm)

6. lipid aggregate reaction for biomass
   diacyl - phosphatidylglycerol (total) => lipid  (cytoplasm)

7. dgl_prod1
   diacylglycerols (total) => diacyl - phosphatidylglycerol (total)  (cytoplasm)

8. dgl_prod7
   1 2 Diacyl sn glycerol dioctadecanoyl n C180 => diacyl - phosphatidylglycerol (total)  (cytoplasm)

9. dgl_prod8
   1 2 Diacyl sn glycerol dioctadec 11 enoyl n C181 => diacyl - phosphatidylglycerol (total)  (cytoplasm)

10. dgl_prod2
   1 2 Diacyl sn glycerol didodecanoyl n C120 => diacyl - phosphatidylglycerol (total)  (cytoplasm)

11. dgl_prod5
   1 2 Diacyl sn glycerol dihexadecanoyl n C160 => diacyl - phosphatidylglycerol (total)  (cytoplasm)

12. dgl_prod6
   1 2 Diacyl sn glycerol dihexadec 9 enoyl n C161 => diacyl - phosphatidylglycerol (total)  (cytoplasm)

13. dgl_prod3
   1 2 Diacyl sn glycerol ditetradecanoyl n C140 => diacyl - phosphatidylglycerol (total)  (cytoplasm)